Starch and sucrose metabolism in Clostridium clariflavum (strain DSM 19732 / NBRC 101661 / EBR45)
Subsystem of Path2Models BMID000000141020, a genome-scale metabolic model of Clostridium clariflavum (strain DSM 19732 / NBRC 101661 / EBR45). It holds 17 reactions and 28 genes.
The model assigns no subsystems; reactions are grouped by the KEGG pathway of their KEGG reaction, so a group may be only a fragment of its pathway. Arrows are two-way because the pipeline did not curate directions.

1. alpha-D-Glucose 6-phosphate ketol-isomerase, EC 5.3.1.9
   beta-D-fructofuranose 6-phosphate(2-) ⇌ alpha-D-glucose 6-phosphate(2-)  (intracellular)
   Genes: Clocl_1322 or MetaCyc_GI2T_1320_MONOMER

2. alpha-D-Glucose 1-phosphate 1,6-phosphomutase, EC 5.4.2.10, 5.4.2.2, 5.4.2.5, 5.4.2.6, 5.4.2.8
   alpha-D-glucose 6-phosphate(2-) ⇌ alpha-D-glucose 1-phosphate(2-)  (intracellular)
   Genes: Clocl_2234 or MetaCyc_GI2T_2231_MONOMER

3. UTP:alpha-D-glucose-1-phosphate uridylyltransferase, EC 2.7.7.9
   H(+) + diphosphate(3-) + UDP-D-glucose(2-) ⇌ H(+) + UTP (3-) + alpha-D-glucose 1-phosphate(2-)  (intracellular)
   Genes: Clocl_4130 or MetaCyc_GI2T_4121_MONOMER

4. ATP:alpha-D-glucose-1-phosphate adenylyltransferase, EC 2.7.7.27
   H(+) + ATP + alpha-D-glucose 1-phosphate(2-) ⇌ diphosphate(3-) + ADP-D-glucose  (intracellular)
   Genes: Clocl_2870 or Clocl_2871 or MetaCyc_GI2T_2866_MONOMER or MetaCyc_GI2T_2867_MONOMER

5. ADP-glucose:1,4-alpha-D-glucan 4-alpha-D-glucosyltransferase, EC 2.4.1.21
   linear maltodextrin + ADP ⇌ ADP-D-glucose + linear maltodextrin  (intracellular)
   Genes: Clocl_1073 or Clocl_2252

6. 1,4-alpha-D-Glucan:1,4-alpha-D-glucan 6-alpha-D-(1,4-alpha-D-glucano)-transferase, EC 2.4.1.18
   linear maltodextrin ⇌ starch  (intracellular)
   Genes: Clocl_3394

7. 1,4-alpha-D-Glucan:orthophosphate alpha-D-glucosyltransferase, EC 2.4.1.1
   linear maltodextrin + alpha-D-glucose 1-phosphate(2-) ⇌ starch + phosphate  (intracellular)
   Genes: Clocl_3100

8. ATP:alpha-D-glucose 6-phosphotransferase, EC 2.7.1.1, 2.7.1.2
   H(+) + alpha-D-glucose 6-phosphate(2-) + ADP ⇌ ATP + alpha-D-glucose  (intracellular)
   Genes: Clocl_3057 or Clocl_3860

9. D-Glucoside glucohydrolase, EC 3.2.1.21
   H2O + D-glucoside ⇌ a primary alcohol + alpha-D-glucose  (intracellular)
   Genes: Clocl_2040 or Clocl_2223 or Clocl_3244

10. alpha-D-Glucose 6-phosphate phosphohydrolase, EC 3.1.3.9
   H2O + alpha-D-glucose 6-phosphate(2-) ⇌ phosphate + alpha-D-glucose  (intracellular)
   Genes: Clocl_3057 or Clocl_3860

11. UDP-glucose:NAD+ 6-oxidoreductase, EC 1.1.1.22
   H2O + UDP-D-glucose(2-) + 2 NAD(+) ⇌ 3 H(+) + 2 NADH(2-) + UDP-alpha-D-glucuronate(3-)  (intracellular)
   Genes: Clocl_1015 or Clocl_2817

12. Pectin pectylhydrolase, EC 3.1.1.11
   H2O + a pectin ⇌ methanol + Pectate  (intracellular)
   Genes: Clocl_0923

13. ATP:D-fructose 6-phosphotransferase, EC 2.7.1.1, 2.7.1.4
   H(+) + ADP + beta-D-fructofuranose 6-phosphate(2-) ⇌ beta-D-fructofuranose + ATP  (intracellular)
   Genes: Clocl_1827 or MetaCyc_GI2T_1824_MONOMER

14. 1,4-beta-D-Glucan glucohydrolase, EC 3.2.1.21
   H2O + Cellulose ⇌ beta-D-glucose + Cellulose  (intracellular)
   Genes: Clocl_2040 or Clocl_2223 or Clocl_3244

15. cellobiose glucohydrolase, EC 3.2.1.21
   H2O + cellobiose ⇌ 2 beta-D-glucose  (intracellular)
   Genes: Clocl_2040 or Clocl_2223 or Clocl_3244

16. 1,4-(1,3;1,4)-beta-D-Glucan 4-glucanohydrolase, EC 3.2.1.4, 3.2.1.91
   H2O + Cellulose ⇌ cellobiose + Cellulose  (intracellular)
   Genes: Clocl_1681 or Clocl_1682 or Clocl_1683

17. D-xylose xylohydrolase, EC 3.2.1.37
   H2O + 1,4-beta-D-Xylan ⇌ D-xylose + 1,4-beta-D-Xylan  (intracellular)
   Genes: Clocl_2443